# Valine, leucine and isoleucine degradation - Leclercia sp. J807
KEGG pathway lea00280
Organism: Leclercia sp. J807 (Prokaryotes > Bacteria > Enterobacteria > Leclercia)
Genes are placed on KEGG's reference pathway by orthology. The organism may not use every step.
Class: Metabolism > Amino acid metabolism

Reactions:
  L-Leucine <=> 4-Methyl-2-oxopentanoate. L-Leucine + 2-Oxoglutarate <=> 4-Methyl-2-oxopentanoate + L-Glutamate (R01090, EC 2.6.1.42). Catalysed by branched-chain amino acid aminotransferase: ilvE (GNG26_21445).
  Enzyme N6-(dihydrolipoyl)lysine => Enzyme N6-(lipoyl)lysine. Enzyme N6-(dihydrolipoyl)lysine + NAD+ <=> Enzyme N6-(lipoyl)lysine + NADH + H+ (R07618, EC 1.8.1.4). Catalysed by dihydrolipoyl dehydrogenase: lpdA (GNG26_03575).
  2-Methylbut-2-enoyl-CoA => (2S,3S)-3-Hydroxy-2-methylbutanoyl-CoA. (2S,3S)-3-Hydroxy-2-methylbutanoyl-CoA <=> 2-Methylbut-2-enoyl-CoA + H2O (R04204, EC 4.2.1.17). Catalysed by enoyl-CoA hydratase: GNG26_12295; 3-hydroxyacyl-CoA dehydrogenase / enoyl-CoA hydratase / 3-hydroxybutyryl-CoA epimerase: fadJ (GNG26_15875); 3-hydroxyacyl-CoA dehydrogenase / enoyl-CoA hydratase / 3-hydroxybutyryl-CoA epimerase / enoyl-CoA isomerase: fadB (GNG26_21115).
  (2S,3S)-3-Hydroxy-2-methylbutanoyl-CoA <=> 2-Methylacetoacetyl-CoA. (2S,3S)-3-Hydroxy-2-methylbutanoyl-CoA + NAD+ <=> 2-Methylacetoacetyl-CoA + NADH + H+ (R04203, EC 1.1.1.35). Catalysed by 3-hydroxyacyl-CoA dehydrogenase / enoyl-CoA hydratase / 3-hydroxybutyryl-CoA epimerase: fadJ; 3-hydroxyacyl-CoA dehydrogenase / enoyl-CoA hydratase / 3-hydroxybutyryl-CoA epimerase / enoyl-CoA isomerase: fadB.
  2-Methylacetoacetyl-CoA => Propanoyl-CoA + Acetyl-CoA. Propanoyl-CoA + Acetyl-CoA <=> CoA + 2-Methylacetoacetyl-CoA (R00927, EC 2.3.1.16). Catalysed by acetyl-CoA acyltransferase: fadI (GNG26_15880), fadA (GNG26_21120).
  Acetyl-CoA <=> Acetoacetyl-CoA. 2 Acetyl-CoA <=> CoA + Acetoacetyl-CoA (R00238, EC 2.3.1.16, 2.3.1.9). Catalysed by acetyl-CoA C-acetyltransferase: GNG26_18075; acetyl-CoA acyltransferase: fadI, fadA.
  2-Methylprop-2-enoyl-CoA => (S)-3-Hydroxyisobutyryl-CoA. 2-Methylprop-2-enoyl-CoA + H2O <=> (S)-3-Hydroxyisobutyryl-CoA (R04224, EC 4.2.1.17). Catalysed by enoyl-CoA hydratase: GNG26_12295; 3-hydroxyacyl-CoA dehydrogenase / enoyl-CoA hydratase / 3-hydroxybutyryl-CoA epimerase: fadJ; 3-hydroxyacyl-CoA dehydrogenase / enoyl-CoA hydratase / 3-hydroxybutyryl-CoA epimerase / enoyl-CoA isomerase: fadB.
  (S)-Methylmalonate semialdehyde => Methylmalonate. (S)-Methylmalonate semialdehyde + NAD+ + H2O <=> Methylmalonate + NADH + H+ (R03869, EC 1.2.1.3). Catalysed by aldehyde dehydrogenase (NAD+): GNG26_02560.
  3-Methylcrotonyl-CoA <=> 3-Hydroxyisovaleryl-CoA. 3-Hydroxyisovaleryl-CoA <=> 3-Methylcrotonyl-CoA + H2O (R04137, EC 4.2.1.17). Catalysed by enoyl-CoA hydratase: GNG26_12295; 3-hydroxyacyl-CoA dehydrogenase / enoyl-CoA hydratase / 3-hydroxybutyryl-CoA epimerase: fadJ; 3-hydroxyacyl-CoA dehydrogenase / enoyl-CoA hydratase / 3-hydroxybutyryl-CoA epimerase / enoyl-CoA isomerase: fadB.
  L-Valine <=> 3-Methyl-2-oxobutanoic acid. L-Valine + 2-Oxoglutarate <=> 3-Methyl-2-oxobutanoic acid + L-Glutamate (R01214, EC 2.6.1.42). Catalysed by branched-chain amino acid aminotransferase: ilvE.
  L-Isoleucine <=> (S)-3-Methyl-2-oxopentanoic acid. L-Isoleucine + 2-Oxoglutarate <=> (S)-3-Methyl-2-oxopentanoic acid + L-Glutamate (R02199, EC 2.6.1.42). Catalysed by branched-chain amino acid aminotransferase: ilvE.
  L-3-Aminoisobutanoate <=> (S)-Methylmalonate semialdehyde. L-3-Aminoisobutanoate + 2-Oxoglutarate <=> (S)-Methylmalonate semialdehyde + L-Glutamate (R04188, EC 2.6.1.22). Catalysed by 4-aminobutyrate aminotransferase / (S)-3-amino-2-methylpropionate transaminase / 5-aminovalerate transaminase: gabT (GNG26_02380).

Compounds on the reference map, across all species:
Acetyl-CoA; Thiamin diphosphate; Succinyl-CoA; Propanoyl-CoA; L-Leucine; 3-Methyl-2-oxobutanoic acid; Acetoacetate; L-Valine; 4-Methyl-2-oxopentanoate; Acetoacetyl-CoA; 2-Methyl-3-oxopropanoate; (S)-3-Hydroxy-3-methylglutaryl-CoA; L-Isoleucine; 2-Methylpropanoyl-CoA; (S)-3-Methyl-2-oxopentanoic acid; (S)-Methylmalonyl-CoA; (R)-3-Amino-2-methylpropanoate; (R)-Methylmalonyl-CoA; Methylmalonate; 3-Methylbutanoyl-CoA; 3-Methylcrotonyl-CoA; 3-Methylglutaconyl-CoA; L-3-Aminoisobutanoate; 2-Methylacetoacetyl-CoA; 2-Methylbut-2-enoyl-CoA; 2-Methylprop-2-enoyl-CoA; (2S,3S)-3-Hydroxy-2-methylbutanoyl-CoA; Branched chain fatty acid; 3-Hydroxyisovaleryl-CoA; (S)-3-Hydroxyisobutyryl-CoA; (S)-3-Hydroxyisobutyrate; (S)-Methylmalonate semialdehyde; Enzyme N6-(lipoyl)lysine; Enzyme N6-(dihydrolipoyl)lysine; 3-Methyl-1-hydroxybutyl-ThPP; [Dihydrolipoyllysine-residue (2-methylpropanoyl)transferase] S-(3-methylbutanoyl)dihydrolipoyllysine; 2-Methyl-1-hydroxypropyl-ThPP; [Dihydrolipoyllysine-residue (2-methylpropanoyl)transferase] S-(2-methylpropanoyl)dihydrolipoyllysine; 2-Methyl-1-hydroxybutyl-ThPP; [Dihydrolipoyllysine-residue (2-methylpropanoyl)transferase] S-(2-methylbutanoyl)dihydrolipoyllysine; (S)-2-Methylbutanoyl-CoA; 3-Hydroxyisovalerate

Related pathways:
  Citrate cycle (TCA cycle); Pyrimidine metabolism; Valine, leucine and isoleucine biosynthesis; Propanoate metabolism; Terpenoid backbone biosynthesis
